A KEGG organism pathway
Organism: Brevibacillus sp. WF146 (Prokaryotes > Bacteria > Bacilli > Brevibacillus)
Genes are placed on KEGG's reference pathway by orthology. The organism may not use every step.
Only part of this genome's gene assignments is listed here.

Reactions:
* Fumarate <=> (S)-Malate. (S)-Malate <=> Fumarate + H2O (R01082, EC 4.2.1.2). Catalysed by fumarate hydratase, class II: fumC (A6764_01980).
* Succinate => Succinyl-CoA. ATP + Succinate + CoA <=> ADP + Orthophosphate + Succinyl-CoA (R00405, EC 6.2.1.5). Catalysed by succinyl-CoA synthetase alpha subunit: sucD (A6764_10685); succinyl-CoA synthetase beta subunit: sucC (A6764_10680).
* 2-Oxoglutarate => Isocitrate. Isocitrate + NADP+ <=> 2-Oxoglutarate + CO2 + NADPH + H+ (R00267, EC 1.1.1.42). Catalysed by isocitrate dehydrogenase: icd (A6764_18065).

This pathway is Carbon fixation pathways in prokaryotes - Brevibacillus sp. WF146.
KEGG pathway brew00720
Class: Metabolism > Energy metabolism

Carbon fixation is an important pathway for autotrophs living in various environments. Plants and cyanobacteria fix CO2 as organic compounds using solar energy mainly by the reductive pentose phosphate cycle (also called Calvin cycle, Calvin-Benson cycle, or Calvin-Benson-Bassham cycle). There are, at least, five additional carbon fixation pathways known to exist in autotrophic bacteria and archaea, which differ in reducing compounds, energy source, and oxygen sensitivity of enzymes. (i) The reductive citric acid cycle (Arnon-Buchanan cycle) is found in microaerophiles and anaerobes, such as green sulfur bacteria. In one complete turn of this cycle, four molecules of CO2 are fixed by the enzymes that are sensitive to oxygen, resulting in the production of one molecule of oxaloacetate, which is itself an intermediate of the cycle. (ii) The reductive acetyl-CoA pathway (Wood-Ljungdahl pathway) is found in strictly anaerobic bacteria and archaea (Proteobacteria, Planctomycetes, Spirochaetes, and Euryarchaeota), some of which are methane-forming. A bifunctional enzyme, carbon monoxide dehydrogenase/acetyl-CoA synthase, catalyzes the reactions from CO2 to CO and from CO2 to a methyl group, and then to generate acetyl-CoA. (iii) The 3-hydroxypropionate bicycle is found in some green non-sulphur bacteria of the family Chloroflexaceae. In one complete turn of this bicycle, three molecules of bicarbonate are converted into one molecule of pyruvate. In addition, this bicycle provides the secondary benefit of useful intermediates for biosynthesis: acetyl-CoA, glyoxylate, and succinyl-CoA. (iv) The hydroxypropionate-hydroxybutyrate cycle is found in aerobic Crenarchaeota, Acidianus, Metallosphaera, and Sulfolobales. Some of the intermediates and the carboxylation reactions are the same as in the 3-hydroxypropionate bicycle. One complete turn of this cycle generates two molecules of acetyl-CoA, one of which is reutilized in the the cycle and the other is removed for cell material biosynthesis. (v) The dicarboxylate-hydroxybutyrate cycle was named after its intermediates: succinate (a kind of dicarboxylate) and hydroxybutyrate. This cycle has been found only in Ignicoccus hospitals, a strictly anaerobic hyperthermophilic archaea. Recent genome study suggests that this cycle may exist in Desulfurococcales (to which Ignicoccus belongs) and Thermoproteales (a taxon close to the origin of archaea). The first half of the cycle, from acetyl-CoA to succinate-CoA, corresponds to the reductive citric acid cycle and the latter half of the cycle, from succinate-CoA to two molecules of acetyl-CoA, corresponds to the hydroxypropionate-hydroxybutyrate cycle.
